One subsystem of Bdivergens1802A (maureencarey/paradigm), a genome-scale metabolic model of an organism or community that the file does not name: 3 reactions and 1 gene.
The model file names no subsystems; reactions are grouped by the subsystem or pathway that their identifiers have in BiGG, VMH, KEGG or MetaCyc, so a group may be only a fragment of its pathway.

1. 2 hydroxymuconic semi aldehyde, EC 3.7.1.9
   2-Hydroxymuconate semialdehyde + H2O → Formate + 2 H+ + 2-Oxopent-4-enoate  (cytosol)
   Genes: Bdiv_004760c-t42_1-p1
   KEGG R02604; MetaNetX MNXR100671

2. 2 hydroxymuconic semi aldehyde  p xylene, EC 3.7.1.9
   H2O + 2-Hydroxy-5-methyl-cis,cis-muconic semialdehyde → 2-Hydroxy-cis-hex-2,4-dienoate + Formate + H+  (cytosol)
   Genes: Bdiv_004760c-t42_1-p1
   KEGG R05865, R05296; MetaNetX MNXR100672

3. 2 hydroxymuconic semi aldehyde  m xylene, EC 3.7.1.-
   2-Hydroxy-6-keto-2,4-heptadienoate + H2O → Acetate + H+ + 2-Oxopent-4-enoate  (cytosol)
   Genes: Bdiv_004760c-t42_1-p1
   KEGG R05138; MetaNetX MNXR100673

Subsystem: Aromatic Compounds Degradation, Toluene Pathway